One subsystem of Staphylococcus_aureus_subsp._aureus_USA300_SEED_model (yw595/SEED), a genome-scale metabolic model of Staphylococcus aureus subsp. aureus USA300: 3 reactions and 8 genes.

1. Glycerol:NAD+ oxidoreductase, EC 1.1.1.2
   NAD + Glycerol ⇌ NADH + H+ + D-Glyceraldehyde  (cytosol)
   Genes: (peg.1276) or (peg.779) or (peg.209) or (peg.623)

2. D-Glyceraldehyde:NAD+ oxidoreductase, EC 1.2.1.3
   H2O + NAD + D-Glyceraldehyde ⇌ NADH + 2 H+ + Glycerate  (cytosol)
   Genes: (peg.696) or (peg.1958)

3. ATP:(R)-glycerate 3-phosphotransferase, EC 2.7.1.31
   ATP + Glycerate ⇌ ADP + 3-Phosphoglycerate  (cytosol)
   Genes: (peg.591) or (peg.1847)

Subsystem: Glycerolipid and Glycerophospholipid Metabolism in Bacteria